Pathway: Sulfur cycle - Streptomyces cavourensis
KEGG pathway scav01320
Organism: Streptomyces cavourensis (Prokaryotes > Bacteria > Actinomycetota > Streptomyces)
Genes are placed on KEGG's reference pathway by orthology. The organism may not use every step.
Class: Pathway map

Sulfur is one of the six most common chemical elements CHNOPS that constitute living organisms. This map shows a biogeochemical cycle of sulfur compounds and how different microorganisms are responsible for chemical transformations under different environments including atmospheric, hydrospheric and lithospheric environments. Details of chemical reactions and responsible enzymes are shown in map00920 for Sulfur metabolism. Here chemical transformations are represented by KEGG modules, including sulfur reduction from elemental sulfur to hydrogen sulfide by sulfur-reducing bacteria and archaea, sulfide oxidation from hydrogen sulfide to elemental sulfur by sulfur-oxidizing phototrophs, sulfur oxidataion from thiosulfate to sulfate by sulfur-oxidizing chemotrophs, dissimilatory sulfate reduction by sulfate-reducing bacteria and archaea, and assimilatory sulfate reduction by both prokaryotes and eukaryotes excluding animals.

Assimilatory sulfate reduction, sulfate => H2S (module M00176, complete in this genome):
1. Sulfate => Adenylyl sulfate. ATP + Sulfate <=> Diphosphate + Adenylyl sulfate (R00529, EC 2.7.7.4). Catalysed by sulfate adenylyltransferase subunit 1: CVT27_27775, CVT27_28460; sulfate adenylyltransferase subunit 2: CVT27_27780, CVT27_28455.
2. Adenylyl sulfate => 3'-Phosphoadenylyl sulfate. ATP + Adenylyl sulfate <=> ADP + 3'-Phosphoadenylyl sulfate (R00509, EC 2.7.1.25). Catalysed by adenylylsulfate kinase: cysC (CVT27_27785), cysC (CVT27_28450).
3. 3'-Phosphoadenylyl sulfate => Sulfite. Thioredoxin + 3'-Phosphoadenylyl sulfate <=> Thioredoxin disulfide + Sulfite + Adenosine 3',5'-bisphosphate (R02021, EC 1.8.4.8). Catalysed by phosphoadenosine phosphosulfate reductase: CVT27_27790.
4. Sulfite => Hydrogen sulfide. Hydrogen sulfide + 3 NADP+ + 3 H2O <=> Sulfite + 3 NADPH + 3 H+ (R00858, EC 1.8.1.2). Catalysed by sulfite reductase (NADPH) flavoprotein alpha-component: CVT27_31425. Alternatively: Hydrogen sulfide + 6 Oxidized ferredoxin + 3 H2O <=> Sulfite + 6 Reduced ferredoxin + 6 H+ (R00859, EC 1.8.7.1). Catalysed by sulfite reductase (ferredoxin): CVT27_27800.

Further reactions:
  Hydrogen sulfide => L-Cysteine. O-Acetyl-L-serine + Hydrogen sulfide <=> L-Cysteine + Acetate (R00897, EC 2.5.1.47). Catalysed by cysteine synthase: CVT27_02005.

Other genes on the map:
  CVT27_19960: DoxX family protein [K16937; EC 1.8.5.2]
  CVT27_21205: DoxX family protein [K16937; EC 1.8.5.2]

Modules complete in this genome:
  Assimilatory sulfate reduction, sulfate => H2S (M00176)
